Geraniol degradation in Klebsiella pneumoniae subsp pneumoniae ST512 K30BO
Subsystem of AGORA2 Klebsiella pneumoniae subsp pneumoniae ST512 K30BO, a genome-scale metabolic model of Klebsiella pneumoniae subsp pneumoniae ST512 K30BO, version 2.01. It holds 3 reactions and 11 genes.
Reactions are grouped by the subsystem they have in other AGORA2 strains.

- Geranyl diphosphate + H2O <=> (3R)-Linalool + Diphosphate in the cytoplasm. geranyl-diphosphate diphosphate-lyase [(3R)-linalool-forming], encoded by BN18_RS10090 or WP_002898432.1.
- H2O + NAD+ + trans-Citral <=> Geranic acid + 2 H+ + NADH in the cytoplasm. geranial:NAD+ oxidoreductase, encoded by WP_002913227.1 or WP_002920570.1 or WP_002905425.1 or BN18_RS05170 or BN18_RS19885.
- 3-Hydroxy-5-methylhex-4-enoyl-CoA + NAD+ <=> 5-Methyl-3-oxo-4-hexenoyl-CoA + H+ + NADH in the cytoplasm. 3-hydroxy-5-methylhex-4-enoyl-CoA:NAD+ oxidoreductase, encoded by BN18_RS08880 or BN18_RS07940 or WP_071526697.1 or BN18_RS11760.